Pathway: Metabolic pathways - Brucella sp. JSBI001 (part 2 of 5)
KEGG pathway bruc01100
Organism: Brucella sp. JSBI001 (Prokaryotes > Bacteria > Alphaproteobacteria > Brucella)
The steps and any description are KEGG's general ones. This genome's genes are matched to them by orthology.
Only part of this genome's gene assignments is listed here.

## Gluconeogenesis, oxaloacetate => fructose-6P (module M00003, complete in this genome)
(5) 3-Phospho-D-glyceroyl phosphate <=> D-Glyceraldehyde 3-phosphate. D-Glyceraldehyde 3-phosphate + Orthophosphate + NAD+ <=> 3-Phospho-D-glyceroyl phosphate + NADH + H+ (R01061, EC 1.2.1.12). Catalysed by glyceraldehyde 3-phosphate dehydrogenase (phosphorylating): gap (LJ361_20715).
(6) D-Glyceraldehyde 3-phosphate <=> Glycerone phosphate (R01015, EC 5.3.1.1). Catalysed by triosephosphate isomerase (TIM): tpiA (LJ361_16145).
(7) Glycerone phosphate + D-Glyceraldehyde 3-phosphate <=> D-Fructose 1,6-bisphosphate. D-Fructose 1,6-bisphosphate <=> Glycerone phosphate + D-Glyceraldehyde 3-phosphate (R01068, EC 4.1.2.13). Catalysed by fructose-bisphosphate aldolase, class II: fba (LJ361_09065).
(8) D-Fructose 1,6-bisphosphate <=> D-Fructose 6-phosphate. D-Fructose 1,6-bisphosphate + H2O <=> D-Fructose 6-phosphate + Orthophosphate (R00762, EC 3.1.3.11). Catalysed by fructose-1,6-bisphosphatase II / sedoheptulose-1,7-bisphosphatase: glpX (LJ361_16810).

## Coenzyme A biosynthesis, pantothenate => CoA (module M00120, complete in this genome)
(1) Pantothenate <=> D-4'-Phosphopantothenate. ATP + Pantothenate <=> ADP + D-4'-Phosphopantothenate (R03018, EC 2.7.1.33). Catalysed by type I pantothenate kinase: coaA (LJ361_22395).
(2) D-4'-Phosphopantothenate <=> (R)-4'-Phosphopantothenoyl-L-cysteine. CTP + D-4'-Phosphopantothenate + L-Cysteine <=> CMP + Diphosphate + (R)-4'-Phosphopantothenoyl-L-cysteine (R04231, EC 6.3.2.5). Catalysed by phosphopantothenoylcysteine decarboxylase / phosphopantothenate---cysteine ligase: coaBC (LJ361_19770).
(3) (R)-4'-Phosphopantothenoyl-L-cysteine <=> Pantetheine 4'-phosphate. (R)-4'-Phosphopantothenoyl-L-cysteine <=> Pantetheine 4'-phosphate + CO2 (R03269, EC 4.1.1.36). Catalysed by phosphopantothenoylcysteine decarboxylase / phosphopantothenate---cysteine ligase: coaBC.
(4) Pantetheine 4'-phosphate <=> Dephospho-CoA. ATP + Pantetheine 4'-phosphate <=> Diphosphate + Dephospho-CoA (R03035, EC 2.7.7.3). Catalysed by pantetheine-phosphate adenylyltransferase: coaD (LJ361_06010).
(5) Dephospho-CoA <=> CoA. ATP + Dephospho-CoA <=> ADP + CoA (R00130, EC 2.7.1.24). Catalysed by dephospho-CoA kinase: coaE (LJ361_22305).

## Shikimate pathway, phosphoenolpyruvate + erythrose-4P => chorismate (module M00022, complete in this genome)
(1) Phosphoenolpyruvate + D-Erythrose 4-phosphate <=> 2-Dehydro-3-deoxy-D-arabino-heptonate 7-phosphate. Reaction R01826.
(2) 2-Dehydro-3-deoxy-D-arabino-heptonate 7-phosphate <=> 3-Dehydroquinate. 2-Dehydro-3-deoxy-D-arabino-heptonate 7-phosphate <=> 3-Dehydroquinate + Orthophosphate (R03083, EC 4.2.3.4). Catalysed by 3-dehydroquinate synthase: aroB (LJ361_22095).
(3) 3-Dehydroquinate <=> 3-Dehydroshikimate. 3-Dehydroquinate <=> 3-Dehydroshikimate + H2O (R03084, EC 4.2.1.10). Catalysed by 3-dehydroquinate dehydratase II: aroQ (LJ361_05330).
(4) 3-Dehydroshikimate <=> Shikimate. Reaction R02413.
(5) Shikimate <=> Shikimate 3-phosphate. Reaction R02412.
(6) Shikimate 3-phosphate <=> 5-O-(1-Carboxyvinyl)-3-phosphoshikimate. Phosphoenolpyruvate + Shikimate 3-phosphate <=> Orthophosphate + 5-O-(1-Carboxyvinyl)-3-phosphoshikimate (R03460, EC 2.5.1.19). Catalysed by 3-phosphoshikimate 1-carboxyvinyltransferase: aroA (LJ361_00140).
(7) 5-O-(1-Carboxyvinyl)-3-phosphoshikimate <=> Chorismate. 5-O-(1-Carboxyvinyl)-3-phosphoshikimate <=> Chorismate + Orthophosphate (R01714, EC 4.2.3.5). Catalysed by chorismate synthase: aroC (LJ361_02470).

## Ornithine biosynthesis, glutamate => ornithine (module M00028, complete in this genome)
(1) L-Glutamate <=> N-Acetyl-L-glutamate. Acetyl-CoA + L-Glutamate <=> CoA + N-Acetyl-L-glutamate (R00259, EC 2.3.1.1). Catalysed by glutamate N-acetyltransferase / amino-acid N-acetyltransferase: argJ (LJ361_21525).
(2) N-Acetyl-L-glutamate <=> N-Acetyl-L-glutamate 5-phosphate. ATP + N-Acetyl-L-glutamate <=> ADP + N-Acetyl-L-glutamate 5-phosphate (R02649, EC 2.7.2.8). Catalysed by acetylglutamate kinase: argB (LJ361_19475).
(3) N-Acetyl-L-glutamate 5-phosphate <=> N-Acetyl-L-glutamate 5-semialdehyde. N-Acetyl-L-glutamate 5-semialdehyde + Orthophosphate + NADP+ <=> N-Acetyl-L-glutamate 5-phosphate + NADPH + H+ (R03443, EC 1.2.1.38). Catalysed by N-acetyl-gamma-glutamyl-phosphate reductase: argC (LJ361_04230).
(4) N-Acetyl-L-glutamate 5-semialdehyde <=> N-Acetylornithine. Reaction R02283.
(5) N-Acetylornithine <=> L-Ornithine. N-Acetylornithine + L-Glutamate <=> L-Ornithine + N-Acetyl-L-glutamate (R02282, EC 2.3.1.35). Catalysed by glutamate N-acetyltransferase / amino-acid N-acetyltransferase: argJ.

## Citrate cycle, first carbon oxidation, oxaloacetate => 2-oxoglutarate (module M00010, complete in this genome)
(1) Oxaloacetate + Acetyl-CoA <=> Citrate. Citrate + CoA <=> Acetyl-CoA + H2O + Oxaloacetate (R00351, EC 2.3.3.1). Catalysed by citrate synthase: LJ361_15880, LJ361_15885.
(2) Citrate <=> Isocitrate. Citrate <=> cis-Aconitate + H2O (R01325, EC 4.2.1.3). Catalysed by aconitate hydratase A / 2-methylisocitrate dehydratase: acnA (LJ361_00550). Then: Isocitrate <=> cis-Aconitate + H2O (R01900, EC 4.2.1.3). Catalysed by aconitate hydratase A / 2-methylisocitrate dehydratase: acnA. Alternatively: Citrate <=> Isocitrate (R01324, EC 4.2.1.3). Catalysed by aconitate hydratase A / 2-methylisocitrate dehydratase: acnA.
(3) Isocitrate <=> 2-Oxoglutarate. Reaction R01899 then R00268 or R00267 or R00709.

## Denitrification, nitrate => nitrogen (module M00529, complete in this genome)
(1) Nitrate <=> Nitrite. Nitrite + Acceptor + H2O <=> Nitrate + Reduced acceptor (R00798, EC 1.7.99.-). Catalysed by nitrate reductase / nitrite oxidoreductase, beta subunit: narH (LJ361_09125); nitrate reductase gamma subunit: narI (LJ361_09115).
(2) Nitrite <=> Nitric oxide. Nitric oxide + H2O + Ferricytochrome c <=> Nitrite + Ferrocytochrome c + H+ (R00783, EC 1.7.2.1). Catalysed by nitrite reductase (NO-forming): nirK (LJ361_11585), nirK (LJ361_21055). Alternatively: Nitric oxide + H2O + Oxidized azurin <=> Nitrite + Reduced azurin + H+ (R00785, EC 1.7.2.1). Catalysed by nitrite reductase (NO-forming): nirK.
(3) Nitric oxide <=> Nitrous oxide. Reaction R00294.
(4) Nitrous oxide <=> Nitrogen. Nitrogen + 2 Ferricytochrome c + H2O <=> Nitrous oxide + 2 Ferrocytochrome c + 2 H+ (R02804, EC 1.7.2.4). Catalysed by nitrous-oxide reductase: nosZ (LJ361_11755).

## Glycine cleavage system (module M00621, complete in this genome)
(1) Glycine + Lipoylprotein <=> [Protein]-S8-aminomethyldihydrolipoyllysine + CO2 (R03425, EC 1.4.4.2). Catalysed by glycine cleavage system P protein (glycine dehydrogenase): gcvP (LJ361_14195).
(2) [Protein]-S8-aminomethyldihydrolipoyllysine + Tetrahydrofolate <=> Dihydrolipoylprotein + 5,10-Methylenetetrahydrofolate + Ammonia (R04125, EC 2.1.2.10). Catalysed by glycine cleavage system T protein (aminomethyltransferase): gcvT (LJ361_14185).
(3) Dihydrolipoylprotein <=> Lipoylprotein. Dihydrolipoylprotein + NAD+ <=> Lipoylprotein + NADH + H+ (R03815, EC 1.8.1.4). Catalysed by dihydrolipoyl dehydrogenase: lpdA.
(4) From the substrate of step 2: Glycine + Tetrahydrofolate <=> Ammonia + 5,10-Methylenetetrahydrofolate. Glycine + Tetrahydrofolate + NAD+ <=> 5,10-Methylenetetrahydrofolate + Ammonia + CO2 + NADH + H+ (R01221, EC 1.4.1.27). Catalysed by glycine cleavage system P protein (glycine dehydrogenase): gcvP; dihydrolipoyl dehydrogenase: lpdA; glycine cleavage system T protein (aminomethyltransferase): gcvT; glycine cleavage system H protein: gcvH (LJ361_14190).

## Lipoic acid biosynthesis, plants and bacteria, octanoyl-ACP => dihydrolipoyl-E2/H (module M00881, complete in this genome)
(1) Octanoyl-[acp] <=> [Lipoyl-carrier protein E2]-N6-octanoyl-L-lysine. Octanoyl-[acp] + Lipoyl-carrier protein E2 <=> [Lipoyl-carrier protein E2]-N6-octanoyl-L-lysine + Acyl-carrier protein (R12427, EC 2.3.1.181). Catalysed by lipoyl(octanoyl) transferase: lipB (LJ361_15185).
(2) [Lipoyl-carrier protein E2]-N6-octanoyl-L-lysine <=> Enzyme N6-(dihydrolipoyl)lysine. [Lipoyl-carrier protein E2]-N6-octanoyl-L-lysine + [Fe-S] cluster scaffold protein carrying a [4Fe-4S]2+ cluster + 2 S-Adenosyl-L-methionine + 2 Reduced [2Fe-2S] ferredoxin + 8 H+ <=> Enzyme N6-(dihydrolipoyl)lysine + [Fe-S] cluster scaffold protein + 2 Hydrogen sulfide + 4 Fe2+ + 2 L-Methionine + 2 5'-Deoxyadenosine + 2 Oxidized [2Fe-2S] ferredoxin (R12423, EC 2.8.1.8). Catalysed by lipoyl synthase: lipA (LJ361_16075).
(3) From the substrate of step 1: Octanoyl-[acp] <=> [Glycine cleavage system H]-N6-octanoyl-L-lysine. Octanoyl-[acp] + Glycine cleavage system H <=> [Glycine cleavage system H]-N6-octanoyl-L-lysine + Acyl-carrier protein (R12428, EC 2.3.1.181). Catalysed by lipoyl(octanoyl) transferase: lipB.
(4) [Glycine cleavage system H]-N6-octanoyl-L-lysine <=> Dihydrolipoylprotein. [Glycine cleavage system H]-N6-octanoyl-L-lysine + [Fe-S] cluster scaffold protein carrying a [4Fe-4S]2+ cluster + 2 S-Adenosyl-L-methionine + 2 Reduced [2Fe-2S] ferredoxin + 8 H+ <=> Dihydrolipoylprotein + [Fe-S] cluster scaffold protein + 2 Hydrogen sulfide + 4 Fe2+ + 2 L-Methionine + 2 5'-Deoxyadenosine + 2 Oxidized [2Fe-2S] ferredoxin (R12424, EC 2.8.1.8). Catalysed by lipoyl synthase: lipA.

## Serine biosynthesis, glycerate-3P => serine (module M00020, complete in this genome)
(1) 3-Phospho-D-glycerate <=> 3-Phosphonooxypyruvate. 3-Phospho-D-glycerate + NAD+ <=> 3-Phosphonooxypyruvate + NADH + H+ (R01513, EC 1.1.1.95). Catalysed by D-3-phosphoglycerate dehydrogenase / 2-oxoglutarate reductase: serA (LJ361_20510).
(2) 3-Phosphonooxypyruvate <=> O-Phospho-L-serine. O-Phospho-L-serine + 2-Oxoglutarate <=> 3-Phosphonooxypyruvate + L-Glutamate (R04173, EC 2.6.1.52). Catalysed by phosphoserine aminotransferase: LJ361_20515.
(3) O-Phospho-L-serine <=> L-Serine. O-Phospho-L-serine + H2O <=> L-Serine + Orthophosphate (R00582, EC 3.1.3.3). Catalysed by phosphoserine phosphatase: serB (LJ361_17375).

## Biotin biosynthesis, pimeloyl-ACP/CoA => biotin (module M00123, complete in this genome)
(1) Pimeloyl-[acyl-carrier protein] <=> 8-Amino-7-oxononanoate. Reaction R10124.
(2) New starting compound: Pimeloyl-CoA <=> 8-Amino-7-oxononanoate. Reaction R03210.
(3) 8-Amino-7-oxononanoate <=> 7,8-Diaminononanoate. S-Adenosyl-L-methionine + 8-Amino-7-oxononanoate <=> S-Adenosyl-4-methylthio-2-oxobutanoate + 7,8-Diaminononanoate (R03231, EC 2.6.1.62). Catalysed by adenosylmethionine---8-amino-7-oxononanoate aminotransferase: LJ361_09495.
(4) 7,8-Diaminononanoate <=> Dethiobiotin. ATP + 7,8-Diaminononanoate + CO2 <=> ADP + Orthophosphate + Dethiobiotin (R03182, EC 6.3.3.3). Catalysed by dethiobiotin synthetase: bioD (LJ361_09490).
(5) Dethiobiotin <=> Biotin. Dethiobiotin + Sulfur donor + 2 S-Adenosyl-L-methionine + 2 e- + 2 H+ <=> Biotin + 2 L-Methionine + 2 5'-Deoxyadenosine (R01078, EC 2.8.1.6). Catalysed by biotin synthase: bioB (LJ361_09480).

## Betaine biosynthesis, choline => betaine (module M00555, complete in this genome)
(1) Choline <=> Betaine aldehyde. Choline + Acceptor <=> Betaine aldehyde + Reduced acceptor (R01025, EC 1.1.99.1). Catalysed by choline dehydrogenase: betA (LJ361_03085).
(2) Betaine aldehyde <=> Betaine. Betaine aldehyde + NAD+ + H2O <=> Betaine + NADH + 2 H+ (R02565, EC 1.2.1.8). Catalysed by betaine-aldehyde dehydrogenase: betB (LJ361_03080). Alternatively: Betaine aldehyde + NADP+ + H2O <=> Betaine + NADPH + 2 H+ (R02566, EC 1.2.1.8). Catalysed by betaine-aldehyde dehydrogenase: betB.

## Leucine biosynthesis, 2-oxoisovalerate => 2-oxoisocaproate (module M00432, complete in this genome)
(1) 3-Methyl-2-oxobutanoic acid + Acetyl-CoA <=> alpha-Isopropylmalate. Reaction R01213.
(2) alpha-Isopropylmalate => (2R,3S)-3-Isopropylmalate. alpha-Isopropylmalate <=> 2-Isopropylmaleate + H2O (R03968, EC 4.2.1.33). Catalysed by 3-isopropylmalate/(R)-2-methylmalate dehydratase large subunit: leuC (LJ361_21910); 3-isopropylmalate/(R)-2-methylmalate dehydratase small subunit: leuD (LJ361_07710). Then: (2R,3S)-3-Isopropylmalate <=> 2-Isopropylmaleate + H2O (R04001, EC 4.2.1.33). Catalysed by 3-isopropylmalate/(R)-2-methylmalate dehydratase large subunit: leuC; 3-isopropylmalate/(R)-2-methylmalate dehydratase small subunit: leuD.
(3) (2R,3S)-3-Isopropylmalate <=> 4-Methyl-2-oxopentanoate. (2R,3S)-3-Isopropylmalate + NAD+ <=> (2S)-2-Isopropyl-3-oxosuccinate + NADH + H+ (R04426, EC 1.1.1.85). Catalysed by 3-isopropylmalate dehydrogenase: leuB (LJ361_07755). Then: 4-Methyl-2-oxopentanoate + CO2 <=> (2S)-2-Isopropyl-3-oxosuccinate (R01652). Non-enzymatic.

## Phosphatidylcholine (PC) biosynthesis, PE => PC (module M00091, complete in this genome)
(1) Phosphatidylethanolamine <=> Phosphatidyl-N-methylethanolamine. S-Adenosyl-L-methionine + Phosphatidylethanolamine <=> S-Adenosyl-L-homocysteine + Phosphatidyl-N-methylethanolamine (R02056, EC 2.1.1.17). Catalysed by phosphatidylethanolamine/phosphatidyl-N-methylethanolamine N-methyltransferase: LJ361_22610.
(2) Phosphatidyl-N-methylethanolamine <=> Phosphatidyl-N-dimethylethanolamine. S-Adenosyl-L-methionine + Phosphatidyl-N-methylethanolamine <=> S-Adenosyl-L-homocysteine + Phosphatidyl-N-dimethylethanolamine (R03424, EC 2.1.1.71). Catalysed by phosphatidylethanolamine/phosphatidyl-N-methylethanolamine N-methyltransferase: LJ361_22610.
(3) Phosphatidyl-N-dimethylethanolamine <=> Phosphatidylcholine. S-Adenosyl-L-methionine + Phosphatidyl-N-dimethylethanolamine <=> S-Adenosyl-L-homocysteine + Phosphatidylcholine (R01320, EC 2.1.1.71). Catalysed by phosphatidylethanolamine/phosphatidyl-N-methylethanolamine N-methyltransferase: LJ361_22610.

## Cysteine biosynthesis, serine => cysteine (module M00021, complete in this genome)
(1) L-Serine <=> O-Acetyl-L-serine. L-Serine + Acetyl-CoA <=> O-Acetyl-L-serine + CoA (R00586, EC 2.3.1.30). Catalysed by serine O-acetyltransferase: cysE (LJ361_16765).
(2) O-Acetyl-L-serine + Hydrogen sulfide <=> L-Cysteine. O-Acetyl-L-serine + Hydrogen sulfide <=> L-Cysteine + Acetate (R00897, EC 2.5.1.47). Catalysed by cysteine synthase: cysK (LJ361_21570).

## Adenine ribonucleotide biosynthesis, IMP => ADP,ATP (module M00049, complete in this genome)
(1) IMP <=> N6-(1,2-Dicarboxyethyl)-AMP. Reaction R01135.
(2) N6-(1,2-Dicarboxyethyl)-AMP <=> AMP. N6-(1,2-Dicarboxyethyl)-AMP <=> Fumarate + AMP (R01083, EC 4.3.2.2). Catalysed by adenylosuccinate lyase: purB.
(3) AMP => ADP. Reaction R00127 or R00333.
(4) ADP <=> ATP. ATP + NDP <=> ADP + Nucleoside triphosphate (R00331, EC 2.7.4.6). Catalysed by nucleoside-diphosphate kinase: ndk.

## Polyamine biosynthesis, arginine => ornithine => putrescine (module M00134, complete in this genome)
(1) L-Arginine <=> L-Ornithine. L-Arginine + H2O <=> L-Ornithine + Urea (R00551, EC 3.5.3.1). Catalysed by arginase: rocF (LJ361_18915).
(2) L-Ornithine <=> Putrescine. L-Ornithine <=> Putrescine + CO2 (R00670, EC 4.1.1.17). Catalysed by ornithine decarboxylase: odc2 (LJ361_12235).

## Proline biosynthesis, glutamate => proline (module M00015, complete in this genome)
(1) L-Glutamate <=> L-Glutamyl 5-phosphate. ATP + L-Glutamate <=> ADP + L-Glutamyl 5-phosphate (R00239, EC 2.7.2.11). Catalysed by glutamate 5-kinase: proB (LJ361_21330).
(2) L-Glutamyl 5-phosphate <=> L-Glutamate 5-semialdehyde. Reaction R03313.
(3) L-Glutamate 5-semialdehyde <=> (S)-1-Pyrroline-5-carboxylate. L-Glutamate 5-semialdehyde <=> (S)-1-Pyrroline-5-carboxylate + H2O (R03314). Non-enzymatic.
(4) (S)-1-Pyrroline-5-carboxylate <=> L-Proline. L-Proline + NADP+ <=> (S)-1-Pyrroline-5-carboxylate + NADPH + H+ (R01251, EC 1.5.1.2). Catalysed by pyrroline-5-carboxylate reductase: proC (LJ361_13665).

## Assimilatory sulfate reduction, sulfate => H2S (module M00176, complete in this genome)
(1) Sulfate <=> Adenylyl sulfate. ATP + Sulfate <=> Diphosphate + Adenylyl sulfate (R00529, EC 2.7.7.4). Catalysed by bifunctional enzyme CysN/CysC: cysN (LJ361_01030); sulfate adenylyltransferase subunit 2: cysD (LJ361_01025).
(2) Adenylyl sulfate <=> 3'-Phosphoadenylyl sulfate. ATP + Adenylyl sulfate <=> ADP + 3'-Phosphoadenylyl sulfate (R00509, EC 2.7.1.25). Catalysed by bifunctional enzyme CysN/CysC: cysN.
(3) 3'-Phosphoadenylyl sulfate <=> Sulfite. Reaction R02021.
(4) Sulfite <=> Hydrogen sulfide. Reaction R00858 or R00859.

## Phosphate acetyltransferase-acetate kinase pathway, acetyl-CoA => acetate (module M00579, complete in this genome)
(1) Acetyl-CoA <=> Acetyl phosphate. Acetyl-CoA + Orthophosphate <=> CoA + Acetyl phosphate (R00230, EC 2.3.1.8). Catalysed by phosphate acetyltransferase: pta (LJ361_06695), pta (LJ361_10725).
(2) Acetyl phosphate <=> Acetate. ATP + Acetate <=> ADP + Acetyl phosphate (R00315, EC 2.7.2.1). Catalysed by acetate kinase: LJ361_10475.

## Proline degradation, proline => glutamate (module M00970, complete in this genome)
(1) L-Proline <=> (S)-1-Pyrroline-5-carboxylate. L-Proline + Quinone <=> (S)-1-Pyrroline-5-carboxylate + Hydroquinone (R01253, EC 1.5.5.2). Catalysed by RHH-type transcriptional regulator, proline utilization regulon repressor / proline dehydrogenase / delta 1-pyrroline-5-carboxylate dehydrogenase: putA (LJ361_14275).
(2) (S)-1-Pyrroline-5-carboxylate <=> L-Glutamate 5-semialdehyde. L-Glutamate 5-semialdehyde <=> (S)-1-Pyrroline-5-carboxylate + H2O (R03314). Non-enzymatic.
(3) L-Glutamate 5-semialdehyde <=> L-Glutamate. L-Glutamate 5-semialdehyde + NADP+ + H2O <=> L-Glutamate + NADPH + H+ (R13148, EC 1.2.1.88). Catalysed by RHH-type transcriptional regulator, proline utilization regulon repressor / proline dehydrogenase / delta 1-pyrroline-5-carboxylate dehydrogenase: putA.

## Ectoine degradation, ectoine => aspartate (module M00919, complete in this genome)
(1) Ectoine <=> N(alpha)-Acetyl-L-2,4-diaminobutyrate. Ectoine + H2O <=> N(alpha)-Acetyl-L-2,4-diaminobutyrate (R09800, EC 3.5.4.44). Catalysed by ectoine hydrolase: doeA (LJ361_06860).
(2) N(alpha)-Acetyl-L-2,4-diaminobutyrate <=> L-2,4-Diaminobutanoate. N(alpha)-Acetyl-L-2,4-diaminobutyrate + H2O <=> L-2,4-Diaminobutanoate + Acetate (R09801, EC 3.5.1.125). Catalysed by N2-acetyl-L-2,4-diaminobutanoate deacetylase: doeB (LJ361_06865).
(3) L-2,4-Diaminobutanoate <=> L-Aspartate 4-semialdehyde. Reaction R06977.
(4) L-Aspartate 4-semialdehyde <=> L-Aspartate. Reaction R09805.

## Reductive pentose phosphate cycle (Calvin cycle) (module M00165, partly present)
(1) CO2 + D-Ribulose 1,5-bisphosphate <=> 3-Phospho-D-glycerate. Reaction R00024.
(2) 3-Phospho-D-glycerate <=> 3-Phospho-D-glyceroyl phosphate. Reaction R01512.
(3) 3-Phospho-D-glyceroyl phosphate <=> D-Glyceraldehyde 3-phosphate. Reaction R01061 (gap), as in step 5 of module M00003.
(4) D-Glyceraldehyde 3-phosphate <=> Glycerone phosphate. Reaction R01015 (tpiA), as in step 6 of module M00003.
(5) D-Glyceraldehyde 3-phosphate + Glycerone phosphate <=> D-Fructose 1,6-bisphosphate. Reaction R01068 (fba), as in step 7 of module M00003.
(6) D-Fructose 1,6-bisphosphate <=> D-Fructose 6-phosphate. Reaction R00762 (glpX), as in step 8 of module M00003.
(7) D-Fructose 6-phosphate + D-Glyceraldehyde 3-phosphate <=> D-Erythrose 4-phosphate + D-Xylulose 5-phosphate. Reaction R01067 (tkt), as in step 8 of module M00004.
(8) D-Erythrose 4-phosphate + Glycerone phosphate <=> Sedoheptulose 1,7-bisphosphate. Sedoheptulose 1,7-bisphosphate <=> Glycerone phosphate + D-Erythrose 4-phosphate (R01829, EC 4.1.2.13). Catalysed by fructose-bisphosphate aldolase, class II: fba.
(9) From the product of step 7: D-Erythrose 4-phosphate + D-Fructose 6-phosphate <=> Sedoheptulose 7-phosphate + D-Glyceraldehyde 3-phosphate. Reaction R08575 (fsa), as in step 7 of module M00004.
(10) From the product of step 8: Sedoheptulose 1,7-bisphosphate <=> Sedoheptulose 7-phosphate. Sedoheptulose 1,7-bisphosphate + H2O <=> Sedoheptulose 7-phosphate + Orthophosphate (R01845, EC 3.1.3.11, 3.1.3.37). Catalysed by fructose-1,6-bisphosphatase II / sedoheptulose-1,7-bisphosphatase: glpX.
(11) Sedoheptulose 7-phosphate + D-Glyceraldehyde 3-phosphate <=> D-Ribose 5-phosphate + D-Xylulose 5-phosphate. Reaction R01641 (tkt), as in step 6 of module M00004.
(12) D-Ribose 5-phosphate <=> D-Ribulose 5-phosphate. Reaction R01056 (rpiA), as in step 5 of module M00004.
(13) From the product of step 11: D-Xylulose 5-phosphate <=> D-Ribulose 5-phosphate. Reaction R01529 (rpe), as in step 4 of module M00004.
(14) D-Ribulose 5-phosphate <=> D-Ribulose 1,5-bisphosphate. Reaction R01523.

## Tetrahydrofolate biosynthesis, GTP => THF (module M00126, partly present)
(1) GTP <=> Formamidopyrimidine nucleoside triphosphate. Reaction R00428 (folE), as in step 1 of module M00988.
(2) Formamidopyrimidine nucleoside triphosphate <=> 2,5-Diaminopyrimidine nucleoside triphosphate. Reaction R05046 (folE), as in step 2 of module M00988.
(3) 2,5-Diaminopyrimidine nucleoside triphosphate <=> 2,5-Diamino-6-(5'-triphosphoryl-3',4'-trihydroxy-2'-oxopentyl)-amino-4-oxopyrimidine. Reaction R05048 (folE), as in step 3 of module M00988.
(4) 2,5-Diamino-6-(5'-triphosphoryl-3',4'-trihydroxy-2'-oxopentyl)-amino-4-oxopyrimidine <=> 7,8-Dihydroneopterin 3'-triphosphate. Reaction R04639 (folE), as in step 4 of module M00988.
(5) 7,8-Dihydroneopterin 3'-triphosphate <=> Dihydroneopterin phosphate. Reaction R04638.
(6) Dihydroneopterin phosphate <=> 7,8-Dihydroneopterin. Reaction R04621.
(7) 7,8-Dihydroneopterin <=> 6-(Hydroxymethyl)-7,8-dihydropterin. 7,8-Dihydroneopterin <=> Glycolaldehyde + 6-(Hydroxymethyl)-7,8-dihydropterin (R03504, EC 4.1.2.25). Catalysed by 7,8-dihydroneopterin aldolase/epimerase/oxygenase: folB (LJ361_15815).
(8) 6-(Hydroxymethyl)-7,8-dihydropterin <=> 6-Hydroxymethyl-7,8-dihydropterin diphosphate. ATP + 6-(Hydroxymethyl)-7,8-dihydropterin <=> AMP + 6-Hydroxymethyl-7,8-dihydropterin diphosphate (R03503, EC 2.7.6.3). Catalysed by 2-amino-4-hydroxy-6-hydroxymethyldihydropteridine diphosphokinase: folK (LJ361_15810).
(9) From the product of step 7: 6-(Hydroxymethyl)-7,8-dihydropterin <=> Dihydropteroate. 6-(Hydroxymethyl)-7,8-dihydropterin + 4-Aminobenzoate <=> Dihydropteroate + H2O (R03066, EC 2.5.1.15). Catalysed by dihydropteroate synthase: folP (LJ361_15820).
(10) From the product of step 8: 6-Hydroxymethyl-7,8-dihydropterin diphosphate <=> Dihydropteroate. 6-Hydroxymethyl-7,8-dihydropterin diphosphate + 4-Aminobenzoate <=> Diphosphate + Dihydropteroate (R03067, EC 2.5.1.15). Catalysed by dihydropteroate synthase: folP.
(11) Dihydropteroate <=> Dihydrofolate. ATP + Dihydropteroate + L-Glutamate <=> ADP + Orthophosphate + Dihydrofolate (R02237, EC 6.3.2.12, 6.3.2.17). Catalysed by dihydrofolate synthase / folylpolyglutamate synthase: LJ361_22480.
(12) Dihydrofolate <=> Tetrahydrofolate. Reaction R00936 or R00939.

## Deoxyribonucleotide biosynthesis, ADP/GDP/CDP/UDP => dATP/dGTP/dCTP/dUTP (module M00053, partly present)
(1) ADP <=> dADP. dADP + Thioredoxin disulfide + H2O <=> Thioredoxin + ADP (R02017, EC 1.17.4.1). Catalysed by ribonucleoside-diphosphate reductase beta chain: nrdF.
(2) dADP <=> dATP. ATP + dADP <=> ADP + dATP (R01137, EC 2.7.4.6). Catalysed by nucleoside-diphosphate kinase: ndk.
(3) New starting compound: GDP <=> dGDP. dGDP + Thioredoxin disulfide + H2O <=> GDP + Thioredoxin (R02019, EC 1.17.4.1). Catalysed by ribonucleoside-diphosphate reductase beta chain: nrdF.
(4) dGDP <=> dGTP. ATP + dGDP <=> ADP + dGTP (R01857, EC 2.7.4.6). Catalysed by nucleoside-diphosphate kinase: ndk.
(5) New starting compound: CDP <=> dCDP. dCDP + Thioredoxin disulfide + H2O <=> Thioredoxin + CDP (R02024, EC 1.17.4.1). Catalysed by ribonucleoside-diphosphate reductase beta chain: nrdF.
(6) dCDP <=> dCTP. ATP + dCDP <=> ADP + dCTP (R02326, EC 2.7.4.6). Catalysed by nucleoside-diphosphate kinase: ndk.
(7) New starting compound: UDP <=> dUDP. Reaction R02018 (nrdF), as in step 1 of module M00938.
(8) dUDP <=> dUTP. Reaction R02331 (ndk), as in step 2 of module M00938.

## Heme biosynthesis, plants and bacteria, glutamate => heme (module M00121, partly present)
(1) L-Glutamate <=> L-Glutamyl-tRNA(Glu). tRNA(Glu) + L-Glutamate + ATP <=> L-Glutamyl-tRNA(Glu) + Diphosphate + AMP (R05578, EC 6.1.1.17). Catalysed by glutamyl-tRNA synthetase: gltX (LJ361_15905), gltX (LJ361_16185).
(2) L-Glutamyl-tRNA(Glu) <=> (S)-4-Amino-5-oxopentanoate. Reaction R04109.
(3) (S)-4-Amino-5-oxopentanoate <=> 5-Aminolevulinate. Reaction R02272.
(4) 5-Aminolevulinate <=> Porphobilinogen. 2 5-Aminolevulinate <=> Porphobilinogen + 2 H2O (R00036, EC 4.2.1.24). Catalysed by porphobilinogen synthase: hemB (LJ361_04045).
(5) Porphobilinogen <=> Hydroxymethylbilane. 4 Porphobilinogen + H2O <=> Hydroxymethylbilane + 4 Ammonia (R00084, EC 2.5.1.61). Catalysed by hydroxymethylbilane synthase: hemC (LJ361_21770).
(6) Hydroxymethylbilane <=> Uroporphyrinogen III. Reaction R03165.
(7) Uroporphyrinogen III <=> Coproporphyrinogen III. Uroporphyrinogen III <=> Coproporphyrinogen III + 4 CO2 (R03197, EC 4.1.1.37). Catalysed by uroporphyrinogen decarboxylase: hemE (LJ361_22285).
(8) Coproporphyrinogen III <=> Protoporphyrinogen IX. Coproporphyrinogen III + Oxygen <=> Protoporphyrinogen IX + 2 CO2 + 2 H2O (R03220, EC 1.3.3.3). Catalysed by coproporphyrinogen III oxidase: hemF (LJ361_18230). Alternatively: Coproporphyrinogen III + 2 S-Adenosyl-L-methionine <=> Protoporphyrinogen IX + 2 CO2 + 2 L-Methionine + 2 5'-Deoxyadenosine (R06895, EC 1.3.98.3). Catalysed by oxygen-independent coproporphyrinogen III oxidase: hemN (LJ361_03480).
(9) Protoporphyrinogen IX <=> Protoporphyrin. Protoporphyrinogen IX + 3 Acceptor <=> Protoporphyrin + 3 Reduced acceptor (R12605, EC 1.3.99.-). Catalysed by protoporphyrinogen IX oxidase: hemJ (LJ361_22280).
(10) Protoporphyrin <=> Heme. Protoporphyrin + Fe2+ <=> Heme + 2 H+ (R00310, EC 4.98.1.1). Catalysed by protoporphyrin/coproporphyrin ferrochelatase: hemH (LJ361_12130).

## Reductive citrate cycle (Arnon-Buchanan cycle) (module M00173, partly present)
(1) Acetyl-CoA <=> Pyruvate. Reaction R01196 or R10866.
(2) Pyruvate <=> Phosphoenolpyruvate. ATP + Pyruvate + Orthophosphate <=> AMP + Phosphoenolpyruvate + Diphosphate (R00206, EC 2.7.9.1). Catalysed by pyruvate, orthophosphate dikinase: ppdK (LJ361_02860).
(3) Phosphoenolpyruvate <=> Oxaloacetate. Reaction R00345.
- Alternative to steps 2-3: Pyruvate <=> Oxaloacetate. ATP + Pyruvate + HCO3- <=> ADP + Orthophosphate + Oxaloacetate (R00344, EC 6.4.1.1). Catalysed by pyruvate carboxylase: pyc (LJ361_21000).
(4) Oxaloacetate <=> (S)-Malate. Reaction R00342 (mdh), as in step 7 of module M00011.
(5) (S)-Malate <=> Fumarate. Reaction R01082 (fumC), as in step 6 of module M00011.
(6) Fumarate <=> Succinate. Reaction R02164 (sdhA, sdhC, sdhD), as in step 5 of module M00011.
(7) Succinate <=> Succinyl-CoA. Reaction R00405 (sucD, sucC), as in step 4 of module M00011.
(8) Succinyl-CoA <=> 2-Oxoglutarate. Reaction R01197.
(9) 2-Oxoglutarate <=> Isocitrate. Reaction R00267.
(10) Isocitrate <=> cis-Aconitate. Reaction R01900 (acnA), as in step 2 of module M00010.
(11) cis-Aconitate <=> Citrate. Reaction R01325 (acnA), as in step 2 of module M00010.
(12) Citrate <=> (3S)-Citryl-CoA. Reaction R01322.
(13) (3S)-Citryl-CoA <=> Oxaloacetate + Acetyl-CoA. Reaction R00354.

## Pimeloyl-ACP biosynthesis, BioC-BioH pathway, malonyl-ACP => pimeloyl-ACP (module M00572, partly present)
(1) Malonyl-[acyl-carrier protein] <=> Malonyl-[acp] methyl ester. Reaction R09543.
(2) Malonyl-[acp] methyl ester <=> 3-Ketoglutaryl-[acp] methyl ester. Malonyl-[acp] methyl ester + Malonyl-[acyl-carrier protein] <=> 3-Ketoglutaryl-[acp] methyl ester + CO2 + Acyl-carrier protein (R10115, EC 2.3.1.179, 2.3.1.41). Catalysed by 3-oxoacyl-[acyl-carrier-protein] synthase I: fabB; 3-oxoacyl-[acyl-carrier-protein] synthase II: LJ361_04770.
(3) 3-Ketoglutaryl-[acp] methyl ester <=> 3-Hydroxyglutaryl-[acp] methyl ester. 3-Ketoglutaryl-[acp] methyl ester + NADPH + H+ <=> 3-Hydroxyglutaryl-[acp] methyl ester + NADP+ (R10116, EC 1.1.1.100). Catalysed by 3-oxoacyl-[acyl-carrier protein] reductase: LJ361_08910.
(4) 3-Hydroxyglutaryl-[acp] methyl ester <=> Enoylglutaryl-[acp] methyl ester. 3-Hydroxyglutaryl-[acp] methyl ester <=> Enoylglutaryl-[acp] methyl ester + H2O (R10117, EC 4.2.1.59). Catalysed by 3-hydroxyacyl-[acyl-carrier-protein] dehydratase: fabZ.
(5) Enoylglutaryl-[acp] methyl ester <=> Glutaryl-[acp] methyl ester. Enoylglutaryl-[acp] methyl ester + NADPH + H+ <=> Glutaryl-[acp] methyl ester + NADP+ (R10118, EC 1.3.1.10). Catalysed by enoyl-[acyl-carrier protein] reductase I: fabI.
(6) Glutaryl-[acp] methyl ester <=> 3-Ketopimeloyl-[acp] methyl ester. Glutaryl-[acp] methyl ester + Malonyl-[acyl-carrier protein] <=> 3-Ketopimeloyl-[acp] methyl ester + CO2 + Acyl-carrier protein (R10119, EC 2.3.1.179, 2.3.1.41). Catalysed by 3-oxoacyl-[acyl-carrier-protein] synthase I: fabB; 3-oxoacyl-[acyl-carrier-protein] synthase II: LJ361_04770.
(7) 3-Ketopimeloyl-[acp] methyl ester <=> 3-Hydroxypimeloyl-[acp] methyl ester. 3-Ketopimeloyl-[acp] methyl ester + NADPH + H+ <=> 3-Hydroxypimeloyl-[acp] methyl ester + NADP+ (R10120, EC 1.1.1.100). Catalysed by 3-oxoacyl-[acyl-carrier protein] reductase: LJ361_08910.
(8) 3-Hydroxypimeloyl-[acp] methyl ester <=> Enoylpimeloyl-[acp] methyl ester. 3-Hydroxypimeloyl-[acp] methyl ester <=> Enoylpimeloyl-[acp] methyl ester + H2O (R10121, EC 4.2.1.59). Catalysed by 3-hydroxyacyl-[acyl-carrier-protein] dehydratase: fabZ.
(9) Enoylpimeloyl-[acp] methyl ester <=> Pimeloyl-[acyl-carrier protein] methyl ester. Enoylpimeloyl-[acp] methyl ester + NADPH + H+ <=> Pimeloyl-[acyl-carrier protein] methyl ester + NADP+ (R10122, EC 1.3.1.10). Catalysed by enoyl-[acyl-carrier protein] reductase I: fabI.
(10) Pimeloyl-[acyl-carrier protein] methyl ester <=> Pimeloyl-[acyl-carrier protein]. Reaction R09725.

## KDO2-lipid A biosynthesis, Raetz pathway, LpxL-LpxM type (module M00060, partly present)
(1) UDP-N-acetyl-alpha-D-glucosamine <=> UDP-3-O-(3-hydroxytetradecanoyl)-N-acetylglucosamine. (3R)-3-Hydroxytetradecanoyl-[acyl-carrier protein] + UDP-N-acetyl-alpha-D-glucosamine <=> Acyl-carrier protein + UDP-3-O-(3-hydroxytetradecanoyl)-N-acetylglucosamine (R04567, EC 2.3.1.129). Catalysed by UDP-N-acetylglucosamine acyltransferase: lpxA (LJ361_16205).
(2) UDP-3-O-(3-hydroxytetradecanoyl)-N-acetylglucosamine <=> UDP-3-O-(3-hydroxytetradecanoyl)-D-glucosamine. UDP-3-O-(3-hydroxytetradecanoyl)-N-acetylglucosamine + H2O <=> UDP-3-O-(3-hydroxytetradecanoyl)-D-glucosamine + Acetate (R04587, EC 3.5.1.108). Catalysed by UDP-3-O-[3-hydroxymyristoyl] N-acetylglucosamine deacetylase: lpxC (LJ361_17550).
(3) UDP-3-O-(3-hydroxytetradecanoyl)-D-glucosamine <=> UDP-2,3-bis(3-hydroxytetradecanoyl)glucosamine. UDP-3-O-(3-hydroxytetradecanoyl)-D-glucosamine + (3R)-3-Hydroxytetradecanoyl-[acyl-carrier protein] <=> UDP-2,3-bis(3-hydroxytetradecanoyl)glucosamine + Acyl-carrier protein (R04550, EC 2.3.1.191). Catalysed by UDP-3-O-[3-hydroxymyristoyl] glucosamine N-acyltransferase: lpxD (LJ361_16215).
(4) UDP-2,3-bis(3-hydroxytetradecanoyl)glucosamine <=> Lipid X. Reaction R04549.
